filtered-Reactions.tbl (DriesClose/Validation-PaRMMoSaHN): indole-3-acetate biosynthesis IV (bacteria)
Organism: an organism or community that the file does not name
7 reactions and 1 gene.

reaction | equation | compartment | EC | gene rule | PMID
rxn00231_c0: Acetamide amidohydrolase | H2O + Acetamide => NH3 + Acetate | cytosol | 3.5.1.4 | OCPOBL_16805 | -
rxn01843_c0: 2-phenylacetamide amidohydrolase | H+ + H2O + 2-Phenylacetamide => NH3 + PACT | cytosol | 3.5.1.4 | OCPOBL_16805 | -
rxn02222_c0: Indole-3-acetamide amidohydrolase | H2O + Indole-3-acetamide => NH3 + Indoleacetate | cytosol | 3.5.1.4 | OCPOBL_16805 | -
rxn02275_c0: 4-Guanidinobutanamide amidohydrolase | H2O + 4-Guanidinobutanamide => NH3 + 4-Guanidinobutanoate | cytosol | 3.5.1.4 | OCPOBL_16805 | -
rxn03839_c0: AMID5 | H2O + Acrylamide => NH3 + Acrylate | cytosol | 3.5.1.4 | OCPOBL_16805 | -
rxn03869_c0: Acylamide aminohydrolase | H2O + Benzamide => NH3 + Benzoate | cytosol | 3.5.1.4 | OCPOBL_16805 | -
rxn06522_c0: Monocarboxylic acid amide amidohydrolase | H2O + Monocarboxylic acid amide => NH3 + Carboxylic acid | cytosol | 3.5.1.4 | OCPOBL_16805 | -